One subsystem of SK_MEL_28_Zielinski_2017_core (PhysiCelldFBA/dfba_sbml_models), a genome-scale metabolic model of Homo sapiens: 5 reactions.
The model file names no subsystems; reactions are grouped by the subsystem or pathway that their identifiers have in BiGG, VMH, KEGG or MetaCyc, so a group may be only a fragment of its pathway.

1. R group coenzyme a ligase
   R total Coenzyme A + H2O <=> R total + CoA + H+  (cytosol)

2. R group coenzyme a ligase
   R total 2 coenzyme A + H2O <=> R total 2 position + CoA + H+  (cytosol)

3. R group to palmitate conversion
   R total Coenzyme A <=> Palmitoyl-CoA (n-C16:0CoA)  (cytosol)

4. R group artificial flux
   Palmitoyl-CoA (n-C16:0CoA) => R group 1 Coenzyme A homo sapiens  (cytosol)

5. R group to palmitate conversion
   R total 2 coenzyme A <=> Palmitoyl-CoA (n-C16:0CoA)  (cytosol)

Subsystem: R Group Synthesis